A KEGG organism pathway
Organism: Streptococcus ratti (Prokaryotes > Bacteria > Bacilli > Streptococcus)
The steps and any description are KEGG's general ones. This genome's genes are matched to them by orthology.

## Reaction sequence 1
(1) Pyruvate => (S)-2-Acetolactate. (S)-2-Acetolactate + CO2 <=> 2 Pyruvate (R00226, EC 2.2.1.6). Catalysed by acetolactate synthase I/II/III large subunit: FY406_03845, alsS (FY406_10035); acetolactate synthase I/III small subunit: ilvN (FY406_03850).
(2) (S)-2-Acetolactate <=> 3-Hydroxy-3-methyl-2-oxobutanoic acid (R05071, EC 1.1.1.86). Catalysed by ketol-acid reductoisomerase: ilvC (FY406_03855).
(3) 3-Hydroxy-3-methyl-2-oxobutanoic acid => (R)-2,3-Dihydroxy-3-methylbutanoate. (R)-2,3-Dihydroxy-3-methylbutanoate + NADP+ <=> 3-Hydroxy-3-methyl-2-oxobutanoic acid + NADPH + H+ (R04440, EC 1.1.1.86). Catalysed by ketol-acid reductoisomerase: ilvC.
Alternative to steps 2-3: (S)-2-Acetolactate => (R)-2,3-Dihydroxy-3-methylbutanoate. (R)-2,3-Dihydroxy-3-methylbutanoate + NADP+ <=> (S)-2-Acetolactate + NADPH + H+ (R04439, EC 1.1.1.86). Catalysed by ketol-acid reductoisomerase: ilvC.
(4) (R)-2,3-Dihydroxy-3-methylbutanoate => 3-Methyl-2-oxobutanoic acid. (R)-2,3-Dihydroxy-3-methylbutanoate <=> 3-Methyl-2-oxobutanoic acid + H2O (R04441, EC 4.2.1.9). Catalysed by dihydroxy-acid dehydratase: ilvD (FY406_02620).
(5) 3-Methyl-2-oxobutanoic acid <=> L-Valine. L-Valine + 2-Oxoglutarate <=> 3-Methyl-2-oxobutanoic acid + L-Glutamate (R01214, EC 2.6.1.42). Catalysed by branched-chain amino acid aminotransferase: FY406_09495.
(6) New starting compound: 2-Oxobutanoate => (S)-2-Aceto-2-hydroxybutanoate. Pyruvate + 2-Oxobutanoate <=> (S)-2-Aceto-2-hydroxybutanoate + CO2 (R08648, EC 2.2.1.6). Catalysed by acetolactate synthase I/II/III large subunit: FY406_03845, alsS; acetolactate synthase I/III small subunit: ilvN.
(7) (S)-2-Aceto-2-hydroxybutanoate <=> (R)-3-Hydroxy-3-methyl-2-oxopentanoate (R05069, EC 1.1.1.86). Catalysed by ketol-acid reductoisomerase: ilvC.
(8) (R)-3-Hydroxy-3-methyl-2-oxopentanoate => (R)-2,3-Dihydroxy-3-methylpentanoate. (R)-2,3-Dihydroxy-3-methylpentanoate + NADP+ <=> (R)-3-Hydroxy-3-methyl-2-oxopentanoate + NADPH + H+ (R05068, EC 1.1.1.86). Catalysed by ketol-acid reductoisomerase: ilvC.
(9) (R)-2,3-Dihydroxy-3-methylpentanoate => (S)-3-Methyl-2-oxopentanoic acid. (R)-2,3-Dihydroxy-3-methylpentanoate <=> (S)-3-Methyl-2-oxopentanoic acid + H2O (R05070, EC 4.2.1.9). Catalysed by dihydroxy-acid dehydratase: ilvD.
(10) (S)-3-Methyl-2-oxopentanoic acid <=> L-Isoleucine. L-Isoleucine + 2-Oxoglutarate <=> (S)-3-Methyl-2-oxopentanoic acid + L-Glutamate (R02199, EC 2.6.1.42). Catalysed by branched-chain amino acid aminotransferase: FY406_09495.

## Reaction sequence 2
(1) Oxaloacetate + Acetyl-CoA => Citrate. Citrate + CoA <=> Acetyl-CoA + H2O + Oxaloacetate (R00351, EC 2.3.3.5). Catalysed by 2-methylcitrate synthase: FY406_00440.
(2) Citrate => Isocitrate. Citrate <=> cis-Aconitate + H2O (R01325, EC 4.2.1.3). Catalysed by aconitate hydratase A / 2-methylisocitrate dehydratase: acnA (FY406_00445). Then: Isocitrate <=> cis-Aconitate + H2O (R01900, EC 4.2.1.3). Catalysed by aconitate hydratase A / 2-methylisocitrate dehydratase: acnA. Alternatively: Citrate <=> Isocitrate (R01324, EC 4.2.1.3). Catalysed by aconitate hydratase A / 2-methylisocitrate dehydratase: acnA.
(3) Isocitrate => 2-Oxoglutarate. Isocitrate + NADP+ <=> Oxalosuccinate + NADPH + H+ (R01899, EC 1.1.1.42). Catalysed by isocitrate dehydrogenase: FY406_00435. Then: Oxalosuccinate <=> 2-Oxoglutarate + CO2 (R00268, EC 1.1.1.42). Catalysed by isocitrate dehydrogenase: FY406_00435. Alternatively: Isocitrate + NADP+ <=> 2-Oxoglutarate + CO2 + NADPH + H+ (R00267, EC 1.1.1.42). Catalysed by isocitrate dehydrogenase: FY406_00435.

## Reaction sequence 3
(1) L-Glutamate => N-Acetyl-L-glutamate. Acetyl-CoA + L-Glutamate <=> CoA + N-Acetyl-L-glutamate (R00259, EC 2.3.1.1). Catalysed by glutamate N-acetyltransferase / amino-acid N-acetyltransferase: argJ (FY406_00495).
(2) N-Acetyl-L-glutamate => N-Acetyl-L-glutamate 5-phosphate. ATP + N-Acetyl-L-glutamate <=> ADP + N-Acetyl-L-glutamate 5-phosphate (R02649, EC 2.7.2.8). Catalysed by acetylglutamate kinase: argB (FY406_00490).
(3) N-Acetyl-L-glutamate 5-phosphate => N-Acetyl-L-glutamate 5-semialdehyde. N-Acetyl-L-glutamate 5-semialdehyde + Orthophosphate + NADP+ <=> N-Acetyl-L-glutamate 5-phosphate + NADPH + H+ (R03443, EC 1.2.1.38). Catalysed by N-acetyl-gamma-glutamyl-phosphate reductase: FY406_00500.
(4) N-Acetyl-L-glutamate 5-semialdehyde => N-Acetylornithine. N-Acetylornithine + 2-Oxoglutarate <=> N-Acetyl-L-glutamate 5-semialdehyde + L-Glutamate (R02283, EC 2.6.1.11). Catalysed by acetylornithine/N-succinyldiaminopimelate aminotransferase: FY406_00485.
(5) N-Acetylornithine => L-Ornithine. N-Acetylornithine + L-Glutamate <=> L-Ornithine + N-Acetyl-L-glutamate (R02282, EC 2.3.1.35). Catalysed by glutamate N-acetyltransferase / amino-acid N-acetyltransferase: argJ.

## Reaction sequence 4
(1) 3-Methyl-2-oxobutanoic acid + Acetyl-CoA => alpha-Isopropylmalate. alpha-Isopropylmalate + CoA <=> Acetyl-CoA + 3-Methyl-2-oxobutanoic acid + H2O (R01213, EC 2.3.3.13). Catalysed by 2-isopropylmalate synthase: FY406_00380.
(2) alpha-Isopropylmalate => (2R,3S)-3-Isopropylmalate. alpha-Isopropylmalate <=> 2-Isopropylmaleate + H2O (R03968, EC 4.2.1.33). Catalysed by 3-isopropylmalate/(R)-2-methylmalate dehydratase large subunit: leuC (FY406_00365); 3-isopropylmalate/(R)-2-methylmalate dehydratase small subunit: leuD (FY406_00360). Then: (2R,3S)-3-Isopropylmalate <=> 2-Isopropylmaleate + H2O (R04001, EC 4.2.1.33). Catalysed by 3-isopropylmalate/(R)-2-methylmalate dehydratase large subunit: leuC; 3-isopropylmalate/(R)-2-methylmalate dehydratase small subunit: leuD.
(3) (2R,3S)-3-Isopropylmalate => 4-Methyl-2-oxopentanoate. (2R,3S)-3-Isopropylmalate + NAD+ <=> (2S)-2-Isopropyl-3-oxosuccinate + NADH + H+ (R04426, EC 1.1.1.85). Catalysed by 3-isopropylmalate dehydrogenase: leuB (FY406_00375). Then: 4-Methyl-2-oxopentanoate + CO2 <=> (2S)-2-Isopropyl-3-oxosuccinate (R01652). Non-enzymatic.

## Reaction sequence 5 (genes listed for only part of it)
(1) Pyruvate => (R)-2-Methylmalate. Reaction R07399. No gene is listed for this step.
(2) (R)-2-Methylmalate => 2-Methylmaleate. (R)-2-Methylmalate <=> 2-Methylmaleate + H2O (R03896, EC 4.2.1.35). Catalysed by 3-isopropylmalate/(R)-2-methylmalate dehydratase large subunit: leuC; 3-isopropylmalate/(R)-2-methylmalate dehydratase small subunit: leuD.
(3) 2-Methylmaleate => D-erythro-3-Methylmalate. 2-Methylmaleate + H2O <=> D-erythro-3-Methylmalate (R03898, EC 4.2.1.35). Catalysed by 3-isopropylmalate/(R)-2-methylmalate dehydratase large subunit: leuC; 3-isopropylmalate/(R)-2-methylmalate dehydratase small subunit: leuD.
(4) D-erythro-3-Methylmalate => 2-Oxobutanoate. 2-Oxobutanoate + CO2 + NADH + H+ <=> D-erythro-3-Methylmalate + NAD+ (R00994, EC 1.1.1.85). Catalysed by 3-isopropylmalate dehydrogenase: leuB.

## Further reactions
L-Aspartate => 4-Phospho-L-aspartate. ATP + L-Aspartate <=> ADP + 4-Phospho-L-aspartate (R00480, EC 2.7.2.4). Catalysed by aspartate kinase: FY406_05795.
4-Phospho-L-aspartate => L-Aspartate 4-semialdehyde. L-Aspartate 4-semialdehyde + Orthophosphate + NADP+ <=> 4-Phospho-L-aspartate + NADPH + H+ (R02291, EC 1.2.1.11). Catalysed by aspartate-semialdehyde dehydrogenase: FY406_08870.
2-Oxoglutarate <=> L-Glutamate. L-Alanine + 2-Oxoglutarate <=> Pyruvate + L-Glutamate (R00258, EC 2.6.1.2). Catalysed by alanine-synthesizing transaminase: FY406_04760.
2-Oxoglutarate => Succinyl-CoA. 2-Oxoglutarate + CoA + NAD+ <=> Succinyl-CoA + CO2 + NADH + H+ (R08549, EC 1.2.1.105). Catalysed by dihydrolipoyl dehydrogenase: lpdA (FY406_03490), lpdA (FY406_09915).
2-Oxoadipate => Glutaryl-CoA. 2-Oxoadipate + CoA + NAD+ <=> Glutaryl-CoA + CO2 + NADH + H+ (R01933, EC 1.2.1.-). Catalysed by dihydrolipoyl dehydrogenase: lpdA.
Pyruvate => Acetyl-CoA. Pyruvate + CoA + NAD+ <=> Acetyl-CoA + CO2 + NADH + H+ (R00209, EC 1.2.1.104). Catalysed by pyruvate dehydrogenase E1 component subunit alpha: FY406_03475; pyruvate dehydrogenase E1 component subunit beta: FY406_03480; dihydrolipoyl dehydrogenase: lpdA; pyruvate dehydrogenase E2 component (dihydrolipoyllysine-residue acetyltransferase): FY406_03485, FY406_09900.
(S)-2-Acetolactate => (R)-Acetoin. (S)-2-Acetolactate <=> (R)-Acetoin + CO2 (R02948, EC 4.1.1.5). Catalysed by acetolactate decarboxylase: budA (FY406_10030).
3-Methyl-2-oxobutanoic acid => 2-Methylpropanoyl-CoA. 3-Methyl-2-oxobutanoic acid + CoA + NAD+ <=> 2-Methylpropanoyl-CoA + CO2 + NADH + H+ (R01210, EC 1.2.1.25). Catalysed by dihydrolipoyl dehydrogenase: lpdA.
2-Oxobutanoate <=> (S)-2-Aminobutanoate. (S)-2-Aminobutanoate + 2-Oxoglutarate <=> 2-Oxobutanoate + L-Glutamate (R10991, EC 2.6.1.42). Catalysed by branched-chain amino acid aminotransferase: FY406_09495.
(S)-3-Methyl-2-oxopentanoic acid => (S)-2-Methylbutanoyl-CoA. (S)-3-Methyl-2-oxopentanoic acid + CoA + NAD+ <=> (S)-2-Methylbutanoyl-CoA + CO2 + NADH + H+ (R03171, EC 1.2.1.25). Catalysed by dihydrolipoyl dehydrogenase: lpdA.
alpha-Isopropylmalate => (2R,3S)-3-Isopropylmalate. (2R,3S)-3-Isopropylmalate <=> alpha-Isopropylmalate (R10170, EC 4.2.1.33). Catalysed by 3-isopropylmalate/(R)-2-methylmalate dehydratase large subunit: leuC; 3-isopropylmalate/(R)-2-methylmalate dehydratase small subunit: leuD.
(2R,3S)-3-Isopropylmalate => 4-Methyl-2-oxopentanoate. (2R,3S)-3-Isopropylmalate + NAD+ <=> 4-Methyl-2-oxopentanoate + CO2 + NADH + H+ (R10052, EC 1.1.1.85). Catalysed by 3-isopropylmalate dehydrogenase: leuB.
4-Methyl-2-oxopentanoate <=> L-Leucine. L-Leucine + 2-Oxoglutarate <=> 4-Methyl-2-oxopentanoate + L-Glutamate (R01090, EC 2.6.1.42). Catalysed by branched-chain amino acid aminotransferase: FY406_09495.
4-Methyl-2-oxopentanoate => 3-Methylbutanoyl-CoA. 4-Methyl-2-oxopentanoate + CoA + NAD+ <=> 3-Methylbutanoyl-CoA + CO2 + NADH + H+ (R01651, EC 1.2.1.25). Catalysed by dihydrolipoyl dehydrogenase: lpdA.
2-(2'-Methylthio)ethylmalic acid <=> 3-(2'-Methylthio)ethylmalic acid (R08620, EC 4.2.1.170). Catalysed by 3-isopropylmalate/(R)-2-methylmalate dehydratase large subunit: leuC.
Links 2-Oxo-5-methylthiopentanoic acid and Homomethionine. 2-Oxo-5-methylthiopentanoic acid + L-Amino acid <=> Homomethionine + 2-Oxo acid (R08622, EC 2.6.1.-). Catalysed by branched-chain amino acid aminotransferase: FY406_09495.
2-(3'-Methylthio)propylmalic acid <=> 3-(3'-Methylthio)propylmalic acid (R08624, EC 4.2.1.170). Catalysed by 3-isopropylmalate/(R)-2-methylmalate dehydratase large subunit: leuC.
Links 2-Oxo-6-methylthiohexanoic acid and Dihomomethionine. 2-Oxo-6-methylthiohexanoic acid + L-Amino acid <=> Dihomomethionine + 2-Oxo acid (R08626, EC 2.6.1.-). Catalysed by branched-chain amino acid aminotransferase: FY406_09495.
2-(4'-Methylthio)butylmalic acid <=> 3-(4'-Methylthio)butylmalic acid (R08628, EC 4.2.1.170). Catalysed by 3-isopropylmalate/(R)-2-methylmalate dehydratase large subunit: leuC.
2-(5'-Methylthio)pentylmalic acid <=> 3-(5'-Methylthio)pentylmalic acid (R08634, EC 4.2.1.170). Catalysed by 3-isopropylmalate/(R)-2-methylmalate dehydratase large subunit: leuC.
2-(6'-Methylthio)hexylmalic acid <=> 3-(6'-Methylthio)hexylmalic acid (R08641, EC 4.2.1.170). Catalysed by 3-isopropylmalate/(R)-2-methylmalate dehydratase large subunit: leuC.
2-(7'-Methylthio)heptylmalic acid <=> 3-(7'-Methylthio)heptylmalic acid (R08645, EC 4.2.1.170). Catalysed by 3-isopropylmalate/(R)-2-methylmalate dehydratase large subunit: leuC.

This pathway is 2-Oxocarboxylic acid metabolism - Streptococcus ratti.
KEGG pathway srat01210
Class: Pathway map

2-Oxocarboxylic acids, also called 2-oxo acids and alpha-keto acids, are the most elementary set of metabolites that includes pyruvate (2-oxopropanoate), 2-oxobutanoate, oxaloacetate (2-oxosuccinate) and 2-oxoglutarate. This diagram illustrates the architecture of chain extension and modification reaction modules for 2-oxocarboxylic acids. The chain extension module RM001 is a tricarboxylic pathway where acetyl-CoA derived carbon is used to extend the chain length by one. The chain modification modules RM002 (including RM032) and RM033, together with a reductive amination step (RC00006 or RC00036), generate basic and branched-chain amino acids, respectively. The modification module RM030 is used in the biosynthesis of glucosinolates, a class of plant secondary metabolites, for conversion to oxime followed by addition of thio-glucose moiety. Furthermore, the chain extension from 2-oxoadipate to 2-oxosuberate is followed by coenzyme B biosynthesis in methonogenic archaea.

## Modules complete in this genome
Valine/isoleucine biosynthesis, pyruvate => valine / 2-oxobutanoate => isoleucine (M00019)
Ornithine biosynthesis, glutamate => ornithine (M00028)
Citrate cycle, first carbon oxidation, oxaloacetate => 2-oxoglutarate (M00010)
Leucine biosynthesis, 2-oxoisovalerate => 2-oxoisocaproate (M00432)
Pyruvate oxidation, pyruvate => acetyl-CoA (M00307)

## Related pathways
Citrate cycle (TCA cycle); Arginine biosynthesis; Alanine, aspartate and glutamate metabolism; Glycine, serine and threonine metabolism; Cysteine and methionine metabolism; Valine, leucine and isoleucine biosynthesis; Lysine biosynthesis; Lysine degradation; Pyruvate metabolism; Propanoate metabolism; Methane metabolism
